AGORA2 Streptococcus pyogenes Alab49: Glycolysis/gluconeogenesis
Organism: Streptococcus pyogenes Alab49
28 reactions and 21 genes.

1. 6-phospho-beta-glucosidase (6PHBG), EC 3.2.1.86
   H2O + Salicin 6-phosphate -> 2-(Hydroxymethyl)phenol + D-Glucose 6-phosphate  (cytosol)
   Genes: SPYALAB49_RS02505
   MetaNetX MNXR68225

2. alpha-D-Glucose 6-phosphate ketol-isomerase (G6PI), EC 5.3.1.9
   D-Glucose 6-phosphate <-> beta-D-glucose 6-phosphate  (cytosol)
   Genes: SPYALAB49_RS01090
   MetaNetX MNXR69084

3. beta-D-Glucose 6-phosphate ketol-isomerase (G6PI3), EC 5.3.1.9
   beta-D-glucose 6-phosphate <-> D-Fructose 6-phosphate  (cytosol)
   Genes: SPYALAB49_RS01090
   MetaNetX MNXR82946

4. Phosphofructokinase (PFK), EC 2.7.1.11
   ATP + D-Fructose 6-phosphate -> ADP + D-Fructose 1,6-bisphosphate + H+  (cytosol)
   Genes: SPYALAB49_RS04810
   MetaNetX MNXR102507

5. Fructose-Bisphosphate Aldolase (FBA), EC 4.1.2.13
   D-Fructose 1,6-bisphosphate <-> Dihydroxyacetone phosphate + Glyceraldehyde 3-phosphate  (cytosol)
   Genes: SPYALAB49_RS07795
   Rhea 14732; KEGG R01068; MetaNetX MNXR99459

6. Triose-Phosphate Isomerase (TPI), EC 5.3.1.1
   Dihydroxyacetone phosphate <-> Glyceraldehyde 3-phosphate  (cytosol)
   Genes: SPYALAB49_RS02650
   KEGG R01015; MetaNetX MNXR104918

7. glyceraldehyde-3-phosphate dehydrogenase (NADP+) irreversible (D_GLY3PRi)
   Glyceraldehyde 3-phosphate + H2O + NADP+ -> 3-Phospho-D-glycerate + 2 H+ + NADPH  (cytosol)
   Genes: SPYALAB49_RS05455

8. Phosphoglycerate Kinase (PGK), EC 2.7.2.3
   3-Phospho-D-glycerate + ATP <-> 3-Phospho-D-glyceroyl phosphate + ADP  (cytosol)
   Genes: SPYALAB49_RS07765
   Rhea 14804; KEGG R01512; MetaNetX MNXR102538

9. Glyceraldehyde-3-Phosphate Dehydrogenase (GAPD), EC 1.2.1.12, 1.2.1.59
   Glyceraldehyde 3-phosphate + NAD+ + phosphate <-> 3-Phospho-D-glyceroyl phosphate + H+ + NADH  (cytosol)
   Genes: SPYALAB49_RS01300
   Rhea 10303; KEGG R01061; MetaNetX MNXR100040

10. Phosphoglycerate Mutase (PGM), EC 5.4.2.1, 5.4.2.11, 5.4.2.12
   D-Glycerate 2-phosphate <-> 3-Phospho-D-glycerate  (cytosol)
   Genes: SPYALAB49_RS05670
   Rhea 15904; KEGG R01518; MetaNetX MNXR102547

11. Glucose-6-Phosphate Isomerase (PGI), EC 5.3.1.9
   D-Glucose 6-phosphate <-> D-Fructose 6-phosphate  (cytosol)
   Genes: SPYALAB49_RS01090
   MetaNetX MNXR102535

12. phosphoglucomutase (PGMT2), EC 5.4.2.2
   beta D-Glucose 1-phosphate <-> beta-D-glucose 6-phosphate  (cytosol)
   Genes: SPYALAB49_RS02745
   MetaNetX MNXR6562

13. Phosphoglucomutase (PGMT), EC 5.4.2.2, 5.4.2.5, 5.4.2.8
   D-Glucose 1-phosphate <-> D-Glucose 6-phosphate  (cytosol)
   Genes: SPYALAB49_RS04570
   KEGG R08639; MetaNetX MNXR102548

14. Salicin 6 phosphate glucohydrolase (6PHBG2), EC 3.2.1.86
   H2O + Salicin 6-phosphate -> 2-(Hydroxymethyl)phenol + beta-D-glucose 6-phosphate  (cytosol)
   Genes: SPYALAB49_RS02505
   MetaNetX MNXR54928

15. Arbutin 6-phosphate glucohydrolase (AB6PGH), EC 3.2.1.86
   Arbutin 6-phosphate + H2O -> D-Glucose 6-phosphate + Hydroquinone  (cytosol)
   Genes: SPYALAB49_RS02505
   MetaNetX MNXR80352

16. Arbutin 6-phosphate glucohydrolase (AB6PGH2), EC 3.2.1.86
   Arbutin 6-phosphate + H2O -> beta-D-glucose 6-phosphate + Hydroquinone  (cytosol)
   Genes: SPYALAB49_RS02505
   MetaNetX MNXR79708

17. Acetyl Coenzyme A Synthetase (ACS), EC 6.2.1.1
   Acetate + ATP + CoA -> Acetyl-CoA + AMP + Diphosphate  (cytosol)
   Rhea 23179; KEGG R00235; MetaNetX MNXR95413

18. pyruvate dehydrogenase (dihydrolipoamide) reversible (PDHbr), EC 2.3.1.12
   S-Acetyldihydrolipoamide + CoA <-> Acetyl-CoA + dihydrolipoamide  (cytosol)
   Genes: SPYALAB49_RS03820
   MetaNetX MNXR55828

19. pyruvate dehydrogenase (dihydrolipoamide dehydrogenase) (PDHc), EC 1.8.1.4
   dihydrolipoamide + NAD+ -> H+ + lipoamide + NADH  (cytosol)
   Genes: SPYALAB49_RS03830
   MetaNetX MNXR55548

20. alcohol dehydrogenase (ethanol) (ALCD2x), EC 1.1.1.1, 1.1.1.71
   Ethanol + NAD+ <-> Acetaldehyde + H+ + NADH  (cytosol)
   Genes: SPYALAB49_RS00360 or SPYALAB49_RS00355
   Rhea 25293; KEGG R00754; MetaNetX MNXR95725

21. 6-phospho-beta-glucosidase (BGLA1), EC 3.2.1.86
   6-Phospho-beta-D-glucosyl-(1,4)-D-glucose + H2O -> D-Glucose 6-phosphate + D-glucose  (cytosol)
   Genes: SPYALAB49_RS02505
   MetaNetX MNXR93692

22. Hexokinase (D-Glucose:ATP) (HEX1), EC 2.7.1.1, 2.7.1.2
   ATP + D-glucose -> ADP + D-Glucose 6-phosphate + H+  (cytosol)
   Genes: SPYALAB49_RS06045
   Rhea 17828; KEGG R00299; MetaNetX MNXR100612

23. Enolase (ENO), EC 4.2.1.11
   D-Glycerate 2-phosphate <-> H2O + Phosphoenolpyruvate  (cytosol)
   Genes: SPYALAB49_RS02895
   Rhea 10167; KEGG R00658; MetaNetX MNXR97932

24. Pyruvate Kinase (PYK), EC 2.7.1.40
   ADP + H+ + Phosphoenolpyruvate -> ATP + Pyruvate  (cytosol)
   Genes: SPYALAB49_RS04805
   Rhea 18160; KEGG R00200; MetaNetX MNXR103371

25. L-Lactate Dehydrogenase (LDH_L), EC 1.1.1.27
   L-lactate + NAD+ <-> H+ + NADH + Pyruvate  (cytosol)
   Genes: SPYALAB49_RS04285
   Rhea 23447; KEGG R00703; MetaNetX MNXR101040

26. fructose-1-phosphate kinase (FRUK), EC 2.7.1.56
   ATP + D-Fructose 1-phosphate -> ADP + D-Fructose 1,6-bisphosphate + H+  (cytosol)
   Genes: SPYALAB49_RS03385 and SPYALAB49_RS07955
   MetaNetX MNXR2301

27. ATPD-glucose 6-phosphotransferase (HEXb), EC 2.7.1.1
   ATP + beta D-glucose -> ADP + beta-D-glucose 6-phosphate + H+  (cytosol)
   Genes: SPYALAB49_RS06045
   MetaNetX MNXR5673

28. Phosphofructokinase (PFK_2), EC 2.7.1.11
   ATP + D-Tagatose 6-phosphate -> ADP + H+ + D-Tagatose 1,6-biphosphate  (cytosol)
   Genes: (SPYALAB49_RS03385 and SPYALAB49_RS07955) or SPYALAB49_RS04810
   MetaNetX MNXR4173